Fatty acid synthesis in Clostridium beijerinckii NCIMB 8052
Subsystem of Clostridium beijerinckii NCIMB 8052 (jmcamza/biotech-strains-gems), a genome-scale metabolic model of Clostridium beijerinckii NCIMB 8052. It holds 6 reactions.
The model file names no subsystems; reactions are grouped by the subsystem or pathway that their identifiers have in BiGG, VMH, KEGG or MetaCyc, so a group may be only a fragment of its pathway.

reaction | equation | compartment | EC | gene rule | PMID
KAS1: B-ketoacyl synthetase (Iso-C14:0) | 14 H+ + 5 Malonyl-CoA + 10 NADPH + Isobutyryl-CoA → 5 CO2 + 6 CoA + 4 H2O + 10 NADP+ + Fatty acid (Iso-C14:0) | cytosol | 2.3.1.41 | - | -
KAS11: B-ketoacyl synthetase (Iso-C17:0) | 17 H+ + 6 Malonyl-CoA + 12 NADPH + Isovaleryl-CoA → 6 CO2 + 7 CoA + 5 H2O + 12 NADP+ + Fatty acid (Iso-C17:0) | cytosol | 2.3.1.41 | - | -
KAS12: B-ketoacyl synthetase (Anteiso-C17:0) | 17 H+ + 6 Malonyl-CoA + 12 NADPH + 2-Methylbutanoyl-CoA → 6 CO2 + 7 CoA + 5 H2O + 12 NADP+ + Fatty acid (Anteiso-C17:0) | cytosol | 2.3.1.41 | - | -
KAS3: B-ketoacyl synthetase (Iso-C15:0) | 14 H+ + 5 Malonyl-CoA + 10 NADPH + Isovaleryl-CoA → 5 CO2 + 6 CoA + 4 H2O + 10 NADP+ + Fatty acid (Iso-C15:0) | cytosol | 2.3.1.41 | - | -
KAS4: B-ketoacyl synthetase (Anteiso-C15:0) | 14 H+ + 5 Malonyl-CoA + 10 NADPH + 2-Methylbutanoyl-CoA → 5 CO2 + 6 CoA + 4 H2O + 10 NADP+ + Fatty acid (Anteiso-C15:0) | cytosol | 2.3.1.41 | - | -
KAS6: B-ketoacyl synthetase (Iso-C16:0) | 17 H+ + 6 Malonyl-CoA + 12 NADPH + Isobutyryl-CoA → 6 CO2 + 7 CoA + 5 H2O + 12 NADP+ + Fatty acid (iso-C16:0) | cytosol | 2.3.1.41 | - | -